Nitrogen metabolism in Anaerococcus tetradius
Subsystem of 33036.0 (lanl/friendlyNets), a genome-scale metabolic model of Anaerococcus tetradius. It holds 4 reactions and 2 genes.
The model file names no subsystems; reactions are grouped by the subsystem or pathway that their identifiers have in BiGG, VMH, KEGG or MetaCyc, so a group may be only a fragment of its pathway.

1. ammonium-hydroxide:NADP+ oxidoreductase, EC 1.6.6.-, 1.7.1.15, 1.7.1.4
   Nitrite + 3 NADH + 5 H+ → 2 H2O + 3 NAD + NH3  (cytosol)
   Genes: WP_060928811.1

2. ammonia:NAD+ oxidoreductase, EC 1.7.1.10, 1.7.99.1
   H2O + NAD + NH3 ⇌ Hydroxylamine + NADH + 2 H+  (cytosol)
   Genes: WP_060928964.1

3. Nitrite reductase (NAD(P)H), EC 1.7.1.4
   3 NADPH + 5 H+ + Nitrite → 2 H2O + 3 NADP + NH3  (cytosol)
   Genes: WP_060928811.1

4. carbamate hydro-lyase, EC 3.5.1.110, 4.2.1.104
   Carbamate + 2 H+ → CO2 + NH3  (cytosol)